Pyrimidine metabolism in Streptococcus suis BM407
Subsystem of 568814.3 (emmamglass/Bacterial_Pathogens_GENRE_Database), a genome-scale metabolic model of Streptococcus suis BM407. It holds 74 reactions and 79 genes.
The model file names no subsystems; reactions are grouped by the subsystem or pathway that their identifiers have in BiGG, VMH, KEGG or MetaCyc, so a group may be only a fragment of its pathway.
Identifiers like ssu:SSU05_0423 are KEGG genes, often of other species, which seem to stand in for this genome's matching genes.

1. UTP:RNA uridylyltransferase, EC 2.7.7.48, 2.7.7.52, 2.7.7.6
   PPi -> UTP  (cytosol)
   Genes: ssu:SSU05_0423 or ssb:SSUBM407_0119 or ssb:SSUBM407_0120 or ssb:SSUBM407_0300 or ele:Elen_0715 or coo:CCU_27490 or ssb:SSUBM407_0095

2. UTP:cytidine 5'-phosphotransferase, EC 2.7.1.48
   UTP + Cytidine <-> UDP + CMP + H+  (cytosol)
   Genes: ssb:SSUBM407_1521

3. UTP:uridine 5'-phosphotransferase, EC 2.7.1.48
   UTP + Uridine <-> UDP + H+ + UMP  (cytosol)
   Genes: ssb:SSUBM407_1521

4. ITP:uridine 5'-phosphotransferase, EC 2.7.1.48
   ITP + Uridine <-> IDP + UMP + H+  (cytosol)
   Genes: ssb:SSUBM407_1521

5. ITP:cytidine 5'-phosphotransferase, EC 2.7.1.48
   ITP + Cytidine <-> CMP + H+ + IDP  (cytosol)
   Genes: ssb:SSUBM407_1521

6. dUTP:uridine 5'-phosphotransferase, EC 2.7.1.48
   dUTP + Uridine <-> dUDP + H+ + UMP  (cytosol)
   Genes: ssb:SSUBM407_1521

7. dGTP:uridine 5'-phosphotransferase, EC 2.7.1.48
   dGTP + Uridine <-> dGDP + H+ + UMP  (cytosol)
   Genes: ssb:SSUBM407_1521

8. GTP:uridine 5'-phosphotransferase, EC 2.7.1.48
   GTP + Uridine <-> GDP + H+ + UMP  (cytosol)
   Genes: ssb:SSUBM407_1521

9. dCTP:uridine 5'-phosphotransferase, EC 2.7.1.48
   Uridine + dCTP <-> H+ + UMP + dCDP  (cytosol)
   Genes: ssb:SSUBM407_1521

10. dTTP:uridine 5'-phosphotransferase, EC 2.7.1.48
   Uridine + TTP <-> H+ + UMP + dTDP  (cytosol)
   Genes: ssb:SSUBM407_1521

11. ATP:uridine 5'-phosphotransferase, EC 2.7.1.48
   ATP + Uridine <-> ADP + H+ + UMP  (cytosol)
   Genes: ssb:SSUBM407_1521

12. dATP:uridine 5'-phosphotransferase, EC 2.7.1.48
   dATP + Uridine <-> H+ + UMP + dADP  (cytosol)
   Genes: ssb:SSUBM407_1521

13. Rxnqt-4150, EC 3.1.3.5
   H2O + UMP -> Phosphate + Uridine  (cytosol)
   Genes: sgo:SGO_0096 or paeq:R50912_06795 or bcir:C2I06_22655 or ssb:SSUBM407_1966 or sgg:SGGBAA2069_c11720 or tco:Theco_1499 or bih:BIP78_1623 or ssb:SSUBM407_1432 or ssb:SSUBM407_0918

14. Cytidine Deaminase, EC 3.5.4.5
   H2O + H+ + Cytidine <-> NH3 + Uridine  (cytosol)
   Genes: fpr:FP2_09840 or sagp:V193_04415 or ssb:SSUBM407_0848

15. Uridine:Phosphate Alpha-D-Ribosyltransferase, EC 2.4.2.2, 2.4.2.3
   Phosphate + Uridine <-> Uracil + Ribose 1-phosphate  (cytosol)
   Genes: ssb:SSUBM407_0846 or ssb:SSUBM407_1142

16. deoxyuridine:orthophosphate 2-deoxy-D-ribosyltransferase, EC 2.4.2.1, 2.4.2.23, 2.4.2.3
   Deoxyuridine + Phosphate <-> Uracil + deoxyribose-1-phosphate  (cytosol)
   Genes: ssb:SSUBM407_1343 or ssa:SSA_2046 or ssb:SSUBM407_0846 or ssb:SSUBM407_1142 or ssb:SSUBM407_1344

17. UMP diphosphorylase, EC 2.4.2.9
   Uracil + PRPP -> PPi + H+ + UMP  (cytosol)
   Genes: ssb:SSUBM407_1444 or ssb:SSUBM407_1098

18. Ump Kinase, EC 2.7.4.14, 2.7.4.22, 2.7.4.4
   ATP + H+ + UMP <-> ADP + UDP  (cytosol)
   Genes: ssb:SSUBM407_0682 or ssb:SSUBM407_0629

19. Thymidine:Phosphate Deoxy-Alpha-D-Ribosyltransferase, EC 2.4.2.2, 2.4.2.4
   Phosphate + Thymidine <-> Thymine + deoxyribose-1-phosphate  (cytosol)
   Genes: ssb:SSUBM407_0846

20. Cytidine:orthophosphate alpha-D-ribosyltransferase, EC 2.4.2.2
   Cytosine + Ribose 1-phosphate -> Phosphate + Cytidine  (cytosol)
   Genes: ssb:SSUBM407_0846

21. dCTP:cytidine 5'-phosphotransferase, EC 2.7.1.48
   dCTP + Cytidine <-> CMP + dCDP + H+  (cytosol)
   Genes: ssb:SSUBM407_1521

22. dCDP nucleotidohydrolase, EC 3.6.1.12, 3.6.1.6
   H2O + dCDP -> Phosphate + 2 H+ + dCMP  (cytosol)
   Genes: kqi:F1D05_37575

23. Dcmp Aminohydrolase, EC 3.5.4.12
   dCMP + H2O + H+ <-> NH3 + dUMP  (cytosol)
   Genes: ssb:SSUBM407_1512

24. ATP:dUMP phosphotransferase, EC 2.7.4.4, 2.7.4.9
   ATP + H+ + dUMP <-> ADP + dUDP  (cytosol)
   Genes: ssb:SSUBM407_1207

25. dUTP:cytidine 5'-phosphotransferase, EC 2.7.1.48
   dUTP + Cytidine <-> CMP + H+ + dUDP  (cytosol)
   Genes: ssb:SSUBM407_1521

26. Dudp Phosphotransferase, EC 2.7.4.6
   ATP + dUDP <-> ADP + dUTP  (cytosol)
   Genes: ssb:SSUBM407_1052

27. Dutp Pyrophosphatase, EC 3.6.1.19, 3.6.1.23
   H2O + dUTP -> PPi + 2 H+ + dUMP  (cytosol)
   Genes: ntr:B0W44_04475 or ssb:SSUBM407_1893 or ssb:SSUBM407_1590

28. 5'-Nucleotidase (Dump), EC 3.1.3.5
   H2O + dUMP -> Phosphate + Deoxyuridine  (cytosol)
   Genes: sgo:SGO_0096 or paeq:R50912_06795 or bcir:C2I06_22655 or ssb:SSUBM407_1966 or sgg:SGGBAA2069_c11720 or tco:Theco_1499 or bih:BIP78_1623 or ssb:SSUBM407_1432 or ssb:SSUBM407_0918

29. Deoxycytidine aminohydrolase, EC 3.5.4.14, 3.5.4.5
   Deoxycytidine + H2O + H+ <-> NH3 + Deoxyuridine  (cytosol)
   Genes: fpr:FP2_09840 or sagp:V193_04415 or ssb:SSUBM407_0848

30. ATP:deoxyuridine 5'-phosphotransferase, EC 2.7.1.21
   ATP + Deoxyuridine <-> ADP + H+ + dUMP  (cytosol)
   Genes: ssb:SSUBM407_1046

31. 5,10-Methylenetetrahydrofolate:dUMP C-methyltransferase, EC 2.1.1.45
   5-10-Methylenetetrahydrofolate + dUMP -> dTMP + Dihydrofolate  (cytosol)
   Genes: ssb:SSUBM407_1057

32. Thymidylate Kinase, EC 2.7.4.12, 2.7.4.13, 2.7.4.9
   dTMP + ATP + H+ <-> ADP + dTDP  (cytosol)
   Genes: ssb:SSUBM407_1207

33. dTTP:cytidine 5'-phosphotransferase, EC 2.7.1.48
   TTP + Cytidine <-> dTDP + CMP + H+  (cytosol)
   Genes: ssb:SSUBM407_1521

34. Dtdp Phosphotransferase, EC 2.7.4.6
   ATP + dTDP <-> ADP + TTP  (cytosol)
   Genes: ssb:SSUBM407_1052

35. 5'-nucleotidase (dTMP), EC 3.1.3.35, 3.1.3.5
   H2O + dTMP -> Thymidine + Phosphate  (cytosol)
   Genes: sgo:SGO_0096 or paeq:R50912_06795 or bcir:C2I06_22655 or ssb:SSUBM407_1966 or sgg:SGGBAA2069_c11720 or tco:Theco_1499 or bih:BIP78_1623 or ssb:SSUBM407_1432 or ssb:SSUBM407_0918

36. ATP:thymidine 5'-phosphotransferase, EC 2.7.1.21
   Thymidine + ATP <-> dTMP + ADP + H+  (cytosol)
   Genes: ssb:SSUBM407_1046

37. 2'-Deoxyuridine 5'-diphosphate:oxidized-thioredoxin, EC 1.17.4.1
   UDP + trdrd <-> H2O + dUDP + trdox  (cytosol)
   Genes: jpo:G7058_09485 or ssb:SSUBM407_0742 or thm:CL1_0862 or abi:Aboo_1160 or ssb:SSUBM407_0740

38. Thioredoxin Reductase (Nadph), EC 1.6.4.5, 1.8.1.9
   trdox + NADPH + H+ <-> trdrd + NADP  (cytosol)
   Genes: ipo:Ilyop_2474 or mhad:B586_16720 or ssb:SSUBM407_1617 or upi:EJG51_003790 or dmt:DESME_05520

39. 2'-Deoxycytidine diphosphate:oxidized-thioredoxin 2'-oxidoreductase, EC 1.17.4.1
   CDP + trdrd <-> H2O + dCDP + trdox  (cytosol)
   Genes: jpo:G7058_09485 or ssb:SSUBM407_0742 or thm:CL1_0862 or abi:Aboo_1160 or ssb:SSUBM407_0740

40. Dcdp Phosphotransferase, EC 2.7.4.6
   ATP + dCDP <-> ADP + dCTP  (cytosol)
   Genes: ssb:SSUBM407_1052

41. dCTP nucleotidohydrolase, EC 3.6.1.12, 3.6.1.65, 3.6.1.9
   dCTP + H2O -> PPi + 2 H+ + dCMP  (cytosol)
   Genes: kqi:F1D05_37575

42. 5'-Nucleotidase (Dcmp), EC 3.1.3.-, 3.1.3.5
   H2O + dCMP -> Phosphate + Deoxycytidine  (cytosol)
   Genes: sgo:SGO_0096 or paeq:R50912_06795 or bcir:C2I06_22655 or ssb:SSUBM407_1966 or sgg:SGGBAA2069_c11720 or tco:Theco_1499 or bih:BIP78_1623 or ssb:SSUBM407_1432 or ssb:SSUBM407_0918

43. Cytidylate Kinase, EC 2.7.4.14, 2.7.4.25
   ATP + H+ + dCMP <-> ADP + dCDP  (cytosol)
   Genes: ssb:SSUBM407_0682

44. dGTP:cytidine 5'-phosphotransferase, EC 2.7.1.48
   dGTP + Cytidine <-> CMP + H+ + dGDP  (cytosol)
   Genes: ssb:SSUBM407_1521

45. ATP:cytidine 5'-phosphotransferase, EC 2.7.1.-, 2.7.1.213, 2.7.1.48
   ATP + Cytidine <-> ADP + CMP + H+  (cytosol)
   Genes: ssb:SSUBM407_1521

46. GTP:cytidine 5'-phosphotransferase, EC 2.7.1.-, 2.7.1.48
   GTP + Cytidine <-> GDP + CMP + H+  (cytosol)
   Genes: ssb:SSUBM407_1521

47. dATP:cytidine 5'-phosphotransferase, EC 2.7.1.48
   dATP + Cytidine <-> dADP + CMP + H+  (cytosol)
   Genes: ssb:SSUBM407_1521

48. ATP:UDP phosphotransferase, EC 2.7.4.6
   ATP + UDP <-> ADP + UTP  (cytosol)
   Genes: ssb:SSUBM407_1052

49. CTP synthase, EC 6.3.4.2
   H2O + ATP + L-Glutamine + UTP -> ADP + Phosphate + L-Glutamate + CTP + 2 H+  (cytosol)
   Genes: ssb:SSUBM407_0301

50. ATP:CDP phosphotransferase, EC 2.7.4.6
   CDP + ATP <-> ADP + CTP  (cytosol)
   Genes: ssb:SSUBM407_1052

51. Utp:Ammonia Ligase (Adp-Forming), EC 6.3.4.2
   ATP + NH3 + UTP -> ADP + Phosphate + CTP + 2 H+  (cytosol)
   Genes: ssb:SSUBM407_0301

52. Ctp:Rna Cytidylyltransferase (Dna-Directed), EC 2.7.7.48, 2.7.7.6
   PPi -> CTP  (cytosol)
   Genes: ssu:SSU05_0423 or ssb:SSUBM407_0119 or ssb:SSUBM407_0120 or ssb:SSUBM407_0300 or ele:Elen_0715 or coo:CCU_27490 or ssb:SSUBM407_0095

53. CARBPSYN-RXN, EC 6.3.5.5
   H2O + 2 ATP + L-Glutamine + H2CO3 -> Carbamoylphosphate + 2 ADP + Phosphate + L-Glutamate + 2 H+  (cytosol)
   Genes: ttk:TST_1061 or ssb:SSUBM407_1096 or ssu:SSU05_0792 or haxi:HAALTHF_04080n

54. ASPCARBTRANS-RXN, EC 2.1.3.2
   L-Aspartate + Carbamoylphosphate -> Phosphate + H+ + N-Carbamoyl-L-aspartate  (cytosol)
   Genes: ssb:SSUBM407_1097 or smag:AN936_04810

55. Dihydroorotase, EC 3.5.2.3
   N-Carbamoyl-L-aspartate + H+ <-> S-Dihydroorotate + H2O  (cytosol)
   Genes: ssb:SSUBM407_0917

56. (S)-Dihydroorotate:Nad+ Oxidoreductase, EC 1.3.1.14, 1.3.3.2
   NAD + S-Dihydroorotate <-> Orotate + NADH + H+  (cytosol)
   Genes: cob:COB47_1173 or ssb:SSUBM407_0911

57. OPRT, EC 2.4.2.10
   Orotidylic acid + PPi + H+ <-> PRPP + Orotate  (cytosol)
   Genes: ssb:SSUBM407_0914

58. Dihydroorotate Dehydrogenase (Ambiguous), EC 1.3.3.1, 1.3.98.1
   O2 + S-Dihydroorotate -> H2O2 + Orotate  (cytosol)
   Genes: ssb:SSUBM407_0226

59. P1,P4-Bis(5'-Uridyl)-Tetraphosphate Uridylohydrolase, EC 3.6.1.17
   UppppU + H2O -> UTP + H+ + UMP  (cytosol)
   Genes: pyw:PYWP30_01139

60. Deoxycytidine Triphosphate:Dna Deoxynucleotidyltransferase (Dna-Directed), EC 2.7.7.7
   PPi -> dCTP  (cytosol)
   Genes: rrs:RoseRS_1899 or fpf:DCC35_03840 or ssb:SSUBM407_0581 or ssb:SSUBM407_1206 or ssb:SSUBM407_0002 or rbar:AWN76_001780 or mro:MROS_1790 or rgn:RGna_12450 or ssb:SSUBM407_1517 or ssb:SSUBM407_1321 or ssb:SSUBM407_1434 or ssb:SSUBM407_1816

61. Deoxythymidine Triphosphate:Dna Deoxynucleotidyltransferase (Dna-Directed), EC 2.7.7.7
   PPi -> TTP  (cytosol)
   Genes: rrs:RoseRS_1899 or fpf:DCC35_03840 or ssb:SSUBM407_0581 or ssb:SSUBM407_1206 or ssb:SSUBM407_0002 or rbar:AWN76_001780 or mro:MROS_1790 or rgn:RGna_12450 or ssb:SSUBM407_1517 or ssb:SSUBM407_1321 or ssb:SSUBM407_1434 or ssb:SSUBM407_1816

62. Atp:2'-Deoxy-5-Hydroxymethylcytidine-5'-Diphosphate Phosphotransferase, EC 2.7.4.6
   2'-Deoxy-5-hydroxymethylcytidine-5'-diphosphate + ATP <-> 2'-Deoxy-5-hydroxymethylcytidine-5'-triphosphate + ADP  (cytosol)
   Genes: ssb:SSUBM407_1052

63. Cytidine-5'-Monophosphate Phosphohydrolase, EC 3.1.3.5, 3.1.3.91
   H2O + CMP -> Phosphate + Cytidine  (cytosol)
   Genes: sgo:SGO_0096 or paeq:R50912_06795 or bcir:C2I06_22655 or ssb:SSUBM407_1966 or sgg:SGGBAA2069_c11720 or tco:Theco_1499 or bih:BIP78_1623 or ssb:SSUBM407_1432 or ssb:SSUBM407_0918

64. 2',3'-Cyclic UMP 3'-nucleotidohydrolase, EC 3.1.4.16
   2',3'-Cyclic UMP + H2O <-> 3'-UMP + H+  (cytosol)
   Genes: bcir:C2I06_22655 or ssb:SSUBM407_1949 or ssb:SSUBM407_0918

65. 3'-nucleotidase (3'-UMP), EC 3.1.3.6
   H2O + 3'-UMP -> Phosphate + Uridine  (cytosol)
   Genes: bcir:C2I06_22655 or ssb:SSUBM407_1949 or ssb:SSUBM407_0918

66. 2',3'-Cyclic CMP 3'-nucleotidohydrolase, EC 3.1.4.16
   2',3'-Cyclic CMP + H2O <-> 3'-CMP + H+  (cytosol)
   Genes: bcir:C2I06_22655 or ssb:SSUBM407_1949 or ssb:SSUBM407_0918

67. 3'-nucleotidase (3'-cMP), EC 3.1.3.6
   H2O + 3'-CMP -> Phosphate + Cytidine  (cytosol)
   Genes: bcir:C2I06_22655 or ssb:SSUBM407_1949 or ssb:SSUBM407_0918

68. (Z)-3-ureidoacrylate-peracid amidohydrolase, EC 3.5.1.-, 3.5.1.110
   (2Z)-3-(carbamoylamino)prop-2-eneperoxoic acid + H2O <-> (2Z)-3-aminoprop-2-eneperoxoic acid + H+ + Carbamate  (cytosol)
   Genes: pig:EGT29_02725

69. Ureidoacrylate Amidohydrolase, EC 3.5.1.110
   (2Z)-3-(carbamoylamino)prop-2-enoate + H2O -> (2Z)-3-aminoprop-2-enoate + H+ + Carbamate  (cytosol)
   Genes: pig:EGT29_02725

70. Cytidylate Kinase, EC 2.7.4.14, 2.7.4.25
   ATP + CMP + H+ <-> ADP + CDP  (cytosol)
   Genes: ssb:SSUBM407_0682

71. 3-Hydroxypropionate:Nadp+ Oxidoreductase, EC 1.1.1.-, 1.1.1.298
   Hydracrylic acid + NADP <-> 3-Oxopropanoate + NADPH + H+  (cytosol)
   Genes: stj:SALIVA_0753

72. ODCase, EC 4.1.1.23
   H+ + Orotidylic acid -> CO2 + UMP  (cytosol)
   Genes: ssb:SSUBM407_0912

73. Polyribonucleotide:Phosphate Uridylyltransferase, EC 2.7.7.8
   Phosphate -> UDP  (cytosol)
   Genes: ssb:SSUBM407_1792 or has:Halsa_1323

74. Polyribonucleotide:Phosphate Cytidylyltransferase, EC 2.7.7.8
   Phosphate -> CDP  (cytosol)
   Genes: ssb:SSUBM407_1792 or has:Halsa_1323